Methane metabolism - Helicobacter pylori OK113
KEGG pathway hpyo00680
Organism: Helicobacter pylori OK113 (Prokaryotes > Bacteria > Campylobacterota > Helicobacter)
The steps and any description are KEGG's general ones. This genome's genes are matched to them by orthology.
Class: Metabolism > Energy metabolism

Serine biosynthesis, glycerate-3P => serine (module M00020, partly present)
(1) 3-Phospho-D-glycerate => 3-Phosphonooxypyruvate. 3-Phospho-D-glycerate + NAD+ <=> 3-Phosphonooxypyruvate + NADH + H+ (R01513, EC 1.1.1.95). Catalysed by D-3-phosphoglycerate dehydrogenase / 2-oxoglutarate reductase: serA (HPOK113_1018).
(2) 3-Phosphonooxypyruvate => O-Phospho-L-serine. Reaction R04173. No gene is listed for this step.
(3) O-Phospho-L-serine => L-Serine. O-Phospho-L-serine + H2O <=> L-Serine + Orthophosphate (R00582, EC 3.1.3.3). Catalysed by phosphoserine phosphatase: serB (HPOK113_0666).

Formaldehyde assimilation, xylulose monophosphate pathway (module M00344, partly present)
(1) Formaldehyde => Glycerone. Reaction R01440. No gene is listed for this step.
(2) Glycerone => Glycerone phosphate. Reaction R01011. No gene is listed for this step.
(3) Glycerone phosphate <=> D-Fructose 1,6-bisphosphate. D-Fructose 1,6-bisphosphate <=> Glycerone phosphate + D-Glyceraldehyde 3-phosphate (R01068, EC 4.1.2.13). Catalysed by fructose-bisphosphate aldolase, class II: fba (HPOK113_0184).
(4) D-Fructose 1,6-bisphosphate => D-Fructose 6-phosphate. D-Fructose 1,6-bisphosphate + H2O <=> D-Fructose 6-phosphate + Orthophosphate (R00762, EC 3.1.3.11). Catalysed by fructose-1,6-bisphosphatase I: fbp (HPOK113_1468).

Further reactions
Glycine => L-Serine. 5,10-Methylenetetrahydrofolate + Glycine + H2O <=> Tetrahydrofolate + L-Serine (R00945, EC 2.1.2.1). Catalysed by glycine hydroxymethyltransferase: glyA (HPOK113_0191).
2-Phospho-D-glycerate <=> Phosphoenolpyruvate. 2-Phospho-D-glycerate <=> Phosphoenolpyruvate + H2O (R00658, EC 4.2.1.11). Catalysed by enolase 1/2/3: eno (HPOK113_0162).
Acetate <=> Acetyl phosphate. ATP + Acetate <=> ADP + Acetyl phosphate (R00315, EC 2.7.2.1). Catalysed by acetate kinase: HPOK113_0910.
Acetyl phosphate <=> Acetyl-CoA. Acetyl-CoA + Orthophosphate <=> CoA + Acetyl phosphate (R00230, EC 2.3.1.8). Catalysed by phosphate acetyltransferase: HPOK113_0911; phosphate acetyltransferase: HPOK113_0912.
Acetate <=> Acetyl-CoA. ATP + Acetate + CoA <=> AMP + Diphosphate + Acetyl-CoA (R00235, EC 6.2.1.1). Catalysed by acetyl-CoA synthetase: acoE (HPOK113_0409).
L-Serine => 5,10-Methylenetetrahydromethanopterin. L-Serine + 5,6,7,8-Tetrahydromethanopterin <=> 5,10-Methylenetetrahydromethanopterin + Glycine + H2O (R09099, EC 2.1.2.1). Catalysed by glycine hydroxymethyltransferase: glyA.
2-Phospho-D-glycerate <=> 3-Phospho-D-glycerate (R01518, EC 5.4.2.12). Catalysed by 2,3-bisphosphoglycerate-independent phosphoglycerate mutase: pgm (HPOK113_0981).
Pyruvate => Phosphoenolpyruvate. ATP + Pyruvate + H2O <=> AMP + Phosphoenolpyruvate + Orthophosphate (R00199, EC 2.7.9.2). Catalysed by pyruvate, water dikinase: ppsA (HPOK113_0131).
